One subsystem of KBase model GCF_000974425.1, a genome-scale metabolic model of Spirosoma radiotolerans: 3 reactions and 5 genes.
The model file names no subsystems; reactions are grouped by the subsystem or pathway that their identifiers have in BiGG, VMH, KEGG or MetaCyc, so a group may be only a fragment of its pathway.

- Sedoheptulose 1,7-bisphosphate ⇌ Glycerone-phosphate + D-Erythrose4-phosphate in the cytosol. Sedoheptulose 1,7-bisphosphate D-glyceraldehyde-3-phosphate-lyase (EC 4.1.2.-, 4.1.2.13), encoded by SD10_RS04630.
- D-fructose-6-phosphate + Glyceraldehyde3-phosphate ⇌ D-Xylulose5-phosphate + D-Erythrose4-phosphate in the cytosol. D-Fructose 6-phosphate:D-glyceraldehyde-3-phosphate glycolaldehyde transferase (EC 2.2.1.1), encoded by SD10_RS08665 or SD10_RS18395 or SD10_RS18390.
- Phosphate + D-fructose-6-phosphate → H2O + Acetylphosphate + D-Erythrose4-phosphate in the cytosol. D-fructose-6-phosphate D-erythrose-4-phosphate-lyase (adding phosphate; acetyl-phosphate-forming) (EC 4.1.2.22), encoded by SD10_RS27670.

Genes: SD10_RS04630, SD10_RS27670, SD10_RS08665, SD10_RS18395, SD10_RS18390

Subsystem: Carbon fixation in photosynthetic organisms